allWorkspace (diCenzo-Lab/011_2023_Soybean_FBA): Reactions with no subsystem (part 3 of 5)
Organism: an organism or community that the file does not name
661 reactions and 2632 genes.

251. METHIONINE-GAMMA-LYASE-RXN
   H2O + MET c → 2-oxobutanoate + ammonium + methanethiol  (cytosol)
   Genes: Leave_GN7V-46373 or Leave_GN7V-57871 or Leave_GN7V-42135 or Leave_GN7V-64903 or Leave_GN7V-66305

252. Myo-inositol-1(or 4)-monophosphatase
   H2O + 1D-myo-inositol 3-monophosphate → phosphate + myo-inositol  (cytosol)
   Genes: Leave_GN7V-62723 or Leave_GN7V-47104 or Leave_GN7V-55181 or Leave_GN7V-60803 or Leave_GN7V-41122 or Leave_GN7V-57272

253. PHOSPHOENOLPYRUVATE-PHOSPHATASE-RXN
   H2O + phosphoenolpyruvate → pyruvate + phosphate  (cytosol)
   Genes: Leave_GN7V-49321 or Leave_GN7V-43544 or Leave_GN7V-42958 or Leave_GN7V-42150 or Leave_GN7V-46716 or Leave_GN7V-58640

254. RXN-10862
   H2O + ADP → H+ + phosphate + AMP  (cytosol)
   Genes: Leave_GN7V-45860 or Leave_GN7V-61299 or Leave_GN7V-61016 or Leave_GN7V-63180 or Leave_GN7V-52817 or Leave_GN7V-43746 or Leave_GN7V-52917

255. RXN-12089
   oxygen + H2O + spermidine → hydrogen peroxide + 3-aminopropanal + putrescine  (cytosol)
   Genes: Leave_GN7V-57491 or Leave_GN7V-57836 or Leave_GN7V-59157 or Leave_GN7V-56338 or Leave_GN7V-44932 or Leave_GN7V-43756 or Leave_GN7V-49764 or Leave_GN7V-60976 or Leave_GN7V-60836 or Leave_GN7V-47911 or Leave_GN7V-53484 or Leave_GN7V-41254 or Leave_GN7V-53025 or Leave_GN7V-40510 or Leave_GN7V-58466 or Leave_GN7V-46016 or Leave_GN7V-62231 or Leave_GN7V-59659 or Leave_GN7V-48571 or Leave_GN7V-60367 or Leave_GN7V-59372 or Leave_GN7V-64417

256. RXN-12754
   NADH + H2O → (R)-NADHX  (cytosol)

257. NAD(P)H-hydrate epimerase
   (R)-NADHX ⇌ (S)-NADHX  (cytosol)
   Genes: Leave_GN7V-51722 or Leave_GN7V-65459

258. NADH-forming)
   ATP + (S)-NADHX → H+ + NADH + phosphate + ADP  (cytosol)
   Genes: Leave_GN7V-65869 or Leave_GN7V-65879

259. 2-oxoglutaramate amidase
   H2O + 2-oxoglutaramate → 2-oxoglutarate + ammonium  (cytosol)

260. RXN-14455
   H2O + ATP → H+ + phosphate + ADP  (cytosol)
   Genes: Leave_GN7V-64328 or Leave_GN7V-63763 or Leave_GN7V-59912 or Leave_GN7V-41546 or Leave_GN7V-57903 or Leave_GN7V-59410 or Leave_GN7V-43329 or Leave_GN7V-44929 or Leave_GN7V-43906 or Leave_GN7V-57721 or Leave_GN7V-48088

261. RXN-1461
   H2O + sucrose → α-D-glucose + β-D-fructofuranose  (cytosol)
   Genes: Leave_GN7V-64654 or Leave_GN7V-64800 or Leave_GN7V-65382 or Leave_GN7V-65484 or Leave_GN7V-65620 or Leave_GN7V-65687 or Leave_GN7V-66198 or Leave_GN7V-66205 or Leave_GN7V-66635 or Leave_GN7V-66689

262. RXN-1685
   ATP + α-D-glucose → H+ + ADP + α-D-glucose 6-phosphate  (cytosol)

263. GLUCOSE-6-PHOSPHATE-1-EPIMERASE-RXN
   α-D-glucose 6-phosphate ⇌ β-D-glucose 6-phosphate  (cytosol)
   Genes: Leave_GN7V-64688 or Leave_GN7V-64791 or Leave_GN7V-65614 or Leave_GN7V-42137 or Leave_GN7V-42636 or Leave_GN7V-43451 or Leave_GN7V-43818 or Leave_GN7V-48477 or Leave_GN7V-51142 or Leave_GN7V-53247 or Leave_GN7V-54964 or Leave_GN7V-55315 or Leave_GN7V-56609 or Leave_GN7V-57634 or Leave_GN7V-62995

264. glucose-6-phosphate isomerase
   β-D-glucose 6-phosphate ⇌ β-D-fructofuranose 6-phosphate  (cytosol)
   Genes: Leave_GN7V-56508 or Leave_GN7V-49500 or Leave_GN7V-43227 or Leave_GN7V-59974 or Leave_GN7V-47550

265. MANNPISOM-RXN
   α-D-mannose 6-phosphate ⇌ β-D-fructofuranose 6-phosphate  (cytosol)
   Genes: Leave_GN7V-44271 or Leave_GN7V-50314 or Leave_GN7V-50721 or Leave_GN7V-62188

266. SUCROSE-PHOSPHATE-SYNTHASE-RXN
   UDP-α-D-glucose + β-D-fructofuranose 6-phosphate → H+ + UDP + sucrose 6F-phosphate  (cytosol)
   Genes: Leave_GN7V-41025 or Leave_GN7V-49679 or Leave_GN7V-51859 or Leave_GN7V-55512 or Leave_GN7V-56420 or Leave_GN7V-58914 or Leave_GN7V-60332

267. SUCROSE-PHOSPHATASE-RXN
   H2O + sucrose 6F-phosphate → phosphate + sucrose  (cytosol)
   Genes: Leave_GN7V-42351 or Leave_GN7V-49921 or Leave_GN7V-57854

268. TSR_SUCROSE
   sucrose (Leave_SUCROSE[c]) → sucrose (Root_SUCROSE[c])  (cytosol)

269. PHOSPHOGLUCMUT-RXN
   α-D-glucose 1-phosphate ⇌ β-D-glucose 6-phosphate  (cytosol)
   Genes: Leave_GN7V-50206 or Leave_GN7V-55679

270. fructokinase
   ATP + β-D-fructofuranose → H+ + ADP + β-D-fructofuranose 6-phosphate  (cytosol)
   Genes: Leave_GN7V-43253 or Leave_GN7V-57088 or Leave_GN7V-49822 or Leave_GN7V-41644 or Leave_GN7V-48590 or Leave_GN7V-64116 or Leave_GN7V-49301 or Leave_GN7V-53562 or Leave_GN7V-41806 or Leave_GN7V-42255 or Leave_GN7V-52535 or Leave_GN7V-65154 or Leave_GN7V-66647 or Leave_GN7V-42008 or Leave_GN7V-42034 or Leave_GN7V-43016 or Leave_GN7V-44554 or Leave_GN7V-44804 or Leave_GN7V-46338 or Leave_GN7V-48779 or Leave_GN7V-51426 or Leave_GN7V-54580 or Leave_GN7V-55152 or Leave_GN7V-56351 or Leave_GN7V-56680 or Leave_GN7V-56901 or Leave_GN7V-57910 or Leave_GN7V-57998 or Leave_GN7V-59246 or Leave_GN7V-62134 or Leave_GN7V-63455

271. KETOHEXOKINASE-RXN
   ATP + β-D-fructofuranose → H+ + ADP + β-D-fructofuranose 1-phosphate  (cytosol)
   Genes: Leave_GN7V-64739

272. RXN0-5186
   H2O + β-D-fructofuranose 1-phosphate → phosphate + β-D-fructofuranose  (cytosol)
   Genes: Leave_GN7V-65526 or Leave_GN7V-66495 or Leave_GN7V-67124 or Leave_GN7V-67212

273. RXN-9015
   oxygen + H2O + spermine → hydrogen peroxide + spermidine + 3-aminopropanal  (cytosol)
   Genes: Leave_GN7V-46016 or Leave_GN7V-48571 or Leave_GN7V-59372 or Leave_GN7V-59157 or Leave_GN7V-57836 or Leave_GN7V-49764 or Leave_GN7V-53025 or Leave_GN7V-60367 or Leave_GN7V-43756 or Leave_GN7V-41254 or Leave_GN7V-56338 or Leave_GN7V-59659 or Leave_GN7V-47911 or Leave_GN7V-64417 or Leave_GN7V-57491 or Leave_GN7V-58466 or Leave_GN7V-40510 or Leave_GN7V-60836 or Leave_GN7V-53484 or Leave_GN7V-44932 or Leave_GN7V-60976 or Leave_GN7V-62231

274. RXN0-5001 c
   H2O + XYLAN c → a D-xylopyranose  (cytosol)
   Genes: Leave_GN7V-50077 or Leave_GN7V-49676 or Leave_GN7V-47116

275. RXN0-5185
   H2O + D-gluconate 6-phosphate → phosphate + D-gluconate  (cytosol)
   Genes: Leave_GN7V-49321 or Leave_GN7V-43544 or Leave_GN7V-42958 or Leave_GN7V-42150 or Leave_GN7V-46716 or Leave_GN7V-58640

276. GLUCONOKIN-RXN
   ATP + D-gluconate → H+ + ADP + D-gluconate 6-phosphate  (cytosol)
   Genes: Leave_GN7V-65760 or Leave_GN7V-66121 or Leave_GN7V-40802 or Leave_GN7V-60001

277. RXN0-901
   NAD c + H2O + xanthine → H+ + NADH + URATE c  (cytosol)
   Genes: Leave_GN7V-50741 or Leave_GN7V-55842 or Leave_GN7V-65339

278. acetaldehyde dehydrogenase (NAD+)
   NAD c + H2O + ACETALD c → 2 H+ + NADH + ACET c  (cytosol)
   Genes: Leave_GN7V-61820 or Leave_GN7V-52123 or Leave_GN7V-51587 or Leave_GN7V-51236 or Leave_GN7V-44597 or Leave_GN7V-60209 or Leave_GN7V-61964 or Leave_GN7V-49137 or Leave_GN7V-43049

279. RXNQT-4142
   H2O + β-L-galactose 1-phosphate → phosphate + L-galactopyranose  (cytosol)
   Genes: Leave_GN7V-62723 or Leave_GN7V-47104 or Leave_GN7V-55181 or Leave_GN7V-60803 or Leave_GN7V-41122

280. S-ADENMETSYN-RXN
   H2O + ATP + MET c → phosphate + S-adenosyl-L-methionine + diphosphate  (cytosol)
   Genes: Leave_GN7V-62775 or Leave_GN7V-59454 or Leave_GN7V-52426 or Leave_GN7V-42084 or Leave_GN7V-62538 or Leave_GN7V-56152 or Leave_GN7V-58549 or Leave_GN7V-48603 or Leave_GN7V-60338 or Leave_GN7V-52739 or Leave_GN7V-54380 or Leave_GN7V-60432

281. UGD-RXN
   2 NAD c + H2O + UDP-α-D-glucose → 3 H+ + 2 NADH + UDP-α-D-glucuronate  (cytosol)
   Genes: Leave_GN7V-43260 or Leave_GN7V-43574 or Leave_GN7V-44081 or Leave_GN7V-44993 or Leave_GN7V-48422 or Leave_GN7V-51057 or Leave_GN7V-56065 or Leave_GN7V-56393 or Leave_GN7V-58857 or Leave_GN7V-61925

282. UDP-GLUCURONATE-4-EPIMERASE-RXN
   UDP-α-D-glucuronate → UDP-α-D-galacturonate  (cytosol)
   Genes: Leave_GN7V-44136 or Leave_GN7V-44440 or Leave_GN7V-46986 or Leave_GN7V-48449 or Leave_GN7V-50963 or Leave_GN7V-54147 or Leave_GN7V-54528 or Leave_GN7V-55151 or Leave_GN7V-57175 or Leave_GN7V-59747 or Leave_GN7V-62832

283. URUR-RXN
   H2O + S-ureidoglycine → ammonium + S-ureidoglycolate  (cytosol)
   Genes: Leave_GN7V-54172 or Leave_GN7V-59359

284. TSR_WATER
   H2O (Leave_WATER[c]) → H2O (Root_WATER[c])  (cytosol)

285. TRS_WATER
   H2O (Root_WATER[c]) → H2O (Leave_WATER[c])  (cytosol)

286. THIAZOLSYN3-RXN
   ATP + 4-methyl-5-(β-hydroxyethyl)thiazole → H+ + ADP + 4-methyl-5-(2-phosphonooxyethyl)thiazole  (cytosol)
   Genes: Leave_GN7V-50922

287. TSR_PRO
   L-proline (Leave_PRO[c]) → L-proline (Root_PRO[c])  (cytosol)

288. RIB5PISOM-RXN
   D-ribose 5-phosphate ⇌ D-ribulose 5-phosphate  (cytosol)
   Genes: Leave_GN7V-65029 or Leave_GN7V-65221 or Leave_GN7V-65586 or Leave_GN7V-44832 or Leave_GN7V-49691 or Leave_GN7V-49897 or Leave_GN7V-51962 or Leave_GN7V-57111

289. RIBULP3EPIM-RXN
   D-ribulose 5-phosphate ⇌ D-xylulose 5-phosphate  (cytosol)
   Genes: Leave_GN7V-41309 or Leave_GN7V-41776 or Leave_GN7V-44965 or Leave_GN7V-61836

290. RXN-15348
   glutathione disulfide + hydrogen sulfide → GLUTATHIONE c + S-sulfanylglutathione  (cytosol)

291. RXN4FS-13
   α-D-glucose 1-phosphate + GDP-β-L-galactose → GDP-α-D-glucose + β-L-galactose 1-phosphate  (cytosol)
   Genes: Leave_GN7V-42813 or Leave_GN7V-60188 or Leave_GN7V-53871 or Leave_GN7V-53190

292. CELLULOSE-SYNTHASE-GDP-FORMING-RXN c
   GDP-α-D-glucose → H+ + GDP + CELLULOSE c  (cytosol)
   Genes: Leave_GN7V-51037 or Leave_GN7V-62964 or Leave_GN7V-47877 or Leave_GN7V-57979 or Leave_GN7V-41012 or Leave_GN7V-46950

293. GDP-α-D-glucose 2-epimerase
   GDP-α-D-glucose ⇌ GDP-α-D-mannose  (cytosol)

294. MANNPGUANYLTRANGDP-RXN
   phosphate + GDP-α-D-mannose → H+ + α-D-mannose 1-phosphate + GDP  (cytosol)
   Genes: Leave_GN7V-64368 or Leave_GN7V-42813 or Leave_GN7V-51872 or Leave_GN7V-60188 or Leave_GN7V-53871 or Leave_GN7V-53190

295. RXN4FS-12
   α-D-mannose 1-phosphate + GDP-β-L-galactose → GDP-α-D-mannose + β-L-galactose 1-phosphate  (cytosol)
   Genes: Leave_GN7V-42813 or Leave_GN7V-60188 or Leave_GN7V-53871 or Leave_GN7V-53190

296. RXN-1882
   GDP-α-D-mannose ⇌ GDP-β-L-galactose  (cytosol)
   Genes: Leave_GN7V-41117 or Leave_GN7V-48922 or Leave_GN7V-53540 or Leave_GN7V-54869 or Leave_GN7V-61321

297. RXN-7772
   GDP-β-L-gulose ⇌ GDP-β-L-galactose  (cytosol)
   Genes: Leave_GN7V-61321 or Leave_GN7V-48922 or Leave_GN7V-54869 or Leave_GN7V-53540 or Leave_GN7V-41117

298. RXNQT-4141
   phosphate + GDP-β-L-galactose → H+ + GDP + β-L-galactose 1-phosphate  (cytosol)
   Genes: Leave_GN7V-42813 or Leave_GN7V-53190 or Leave_GN7V-53871 or Leave_GN7V-60188

299. RXN-7771
   GDP-α-D-mannose → GDP-β-L-gulose  (cytosol)
   Genes: Leave_GN7V-61321 or Leave_GN7V-48922 or Leave_GN7V-54869 or Leave_GN7V-53540 or Leave_GN7V-41117

300. RXN66-532
   α-D-glucose 1-phosphate ⇌ D-glucopyranose 6-phosphate  (cytosol)
   Genes: Leave_GN7V-46012 or Leave_GN7V-56203 or Leave_GN7V-55052 or Leave_GN7V-42682 or Leave_GN7V-54652 or Leave_GN7V-42395 or Leave_GN7V-59945 or Leave_GN7V-50206 or Leave_GN7V-55679

301. MYO-INOSITOL-1-PHOSPHATE-SYNTHASE-RXN
   D-glucopyranose 6-phosphate → 1D-myo-inositol 3-monophosphate  (cytosol)
   Genes: Leave_GN7V-47587 or Leave_GN7V-55730 or Leave_GN7V-60501 or Leave_GN7V-61214

302. UDP-GLUCOSE-46-DEHYDRATASE-RXN
   UDP-α-D-glucose → H2O + UDP-4-dehydro-6-deoxy-D-glucose  (cytosol)
   Genes: Leave_GN7V-58243 or Leave_GN7V-51777 or Leave_GN7V-51058 or Leave_GN7V-44821 or Leave_GN7V-62664 or Leave_GN7V-61287 or Leave_GN7V-43432 or Leave_GN7V-52732 or Leave_GN7V-57008

303. TSR_ARG
   L-arginine (Leave_ARG[c]) → L-arginine (Root_ARG[c])  (cytosol)

304. ASNSYNA-RXN
   ATP + L-aspartate + ammonium → H+ + diphosphate + ASN c + AMP  (cytosol)
   Genes: Leave_GN7V-64627 or Leave_GN7V-65032 or Leave_GN7V-45656 or Leave_GN7V-47939 or Leave_GN7V-52289 or Leave_GN7V-53237 or Leave_GN7V-56809 or Leave_GN7V-60301 or Leave_GN7V-62859

305. TSR_ASN
   ASN c (Leave_ASN[c]) → ASN c (Root_ASN[c])  (cytosol)

306. TSR_L-ASPARTATE
   L-aspartate (Leave_L-ASPARTATE[c]) → L-aspartate (Root_L-ASPARTATE[c])  (cytosol)

307. TRS_L-ASPARTATE
   L-aspartate (Root_L-ASPARTATE[c]) → L-aspartate (Leave_L-ASPARTATE[c])  (cytosol)

308. PHOSMANMUT-RXN
   α-D-mannose 6-phosphate → α-D-mannose 1-phosphate  (cytosol)
   Genes: Leave_GN7V-42682 or Leave_GN7V-54652 or Leave_GN7V-42395 or Leave_GN7V-60768 or Leave_GN7V-63967

309. RXN-15513
   2-phospho-D-glycerate ⇌ 3-phospho-D-glycerate  (cytosol)
   Genes: Leave_GN7V-53740 or Leave_GN7V-64313 or Leave_GN7V-57453 or Leave_GN7V-52938 or Leave_GN7V-59827 or Leave_GN7V-47764 or Leave_GN7V-47034 or Leave_GN7V-62483 or Leave_GN7V-41742 or Leave_GN7V-64842 or Leave_GN7V-66208

310. 2PGADEHYDRAT-RXN
   2-phospho-D-glycerate ⇌ H2O + phosphoenolpyruvate  (plastid)
   Genes: Leave_GN7V-67025 or Leave_GN7V-44854 or Leave_GN7V-46590 or Leave_GN7V-47221 or Leave_GN7V-49356 or Leave_GN7V-49637 or Leave_GN7V-50400 or Leave_GN7V-51954 or Leave_GN7V-52425 or Leave_GN7V-54890 or Leave_GN7V-55581 or Leave_GN7V-62851 or Leave_GN7V-64362

311. 2.5.1.19-RXN
   phosphoenolpyruvate + shikimate 3-phosphate → phosphate + 5-enolpyruvyl-shikimate 3-phosphate  (plastid)
   Genes: Leave_GN7V-40920 or Leave_GN7V-63136

312. CHORISMATE-SYNTHASE-RXN
   5-enolpyruvyl-shikimate 3-phosphate → phosphate + chorismate  (plastid)
   Genes: Leave_GN7V-44644 or Leave_GN7V-61495

313. ANTHRANSYN-RXN
   L-glutamine + chorismate → H+ + PYRUVATE p + L-glutamate + anthranilate  (plastid)
   Genes: Leave_GN7V-45120 or Leave_GN7V-56903 or Leave_GN7V-56264 or Leave_GN7V-48501 or Leave_GN7V-54463 or Leave_GN7V-60775 or Leave_GN7V-64325

314. PRTRANS-RXN
   diphosphate + N-(5-phosphoribosyl)-anthranilate ⇌ anthranilate + 5-phospho-α-D-ribose 1-diphosphate  (plastid)
   Genes: Leave_GN7V-65809 or Leave_GN7V-50541

315. ATPPHOSPHORIBOSYLTRANS-RXN
   H+ + ATP + 5-phospho-α-D-ribose 1-diphosphate → diphosphate + 1-(5-phospho-β-D-ribosyl)-ATP  (plastid)
   Genes: Leave_GN7V-41204 or Leave_GN7V-47971 or Leave_GN7V-56717

316. HISTPRATPHYD-RXN
   H2O + 1-(5-phospho-β-D-ribosyl)-ATP → 2 H+ + diphosphate + 1-(5-phospho-β-D-ribosyl)-AMP  (plastid)
   Genes: Leave_GN7V-66652 or Leave_GN7V-54618

317. HISTCYCLOHYD-RXN
   H2O + 1-(5-phospho-β-D-ribosyl)-AMP → 1-(5-phospho-β-D-ribosyl)-5-[(5-phosphoribosylamino)methylideneamino]imidazole-4-carboxamide  (plastid)
   Genes: Leave_GN7V-66652 or Leave_GN7V-54618

318. PRIBFAICARPISOM-RXN
   1-(5-phospho-β-D-ribosyl)-5-[(5-phosphoribosylamino)methylideneamino]imidazole-4-carboxamide ⇌ phosphoribulosylformimino-AICAR-P  (plastid)
   Genes: Leave_GN7V-46554 or Leave_GN7V-53813 or Leave_GN7V-63338

319. GLUTAMIDOTRANS-RXN
   L-glutamine + phosphoribulosylformimino-AICAR-P → H+ + L-glutamate + 5-amino-1-(5-phospho-D-ribosyl)imidazole-4-carboxamide + D-erythro-imidazole-glycerol-phosphate  (plastid)
   Genes: Leave_GN7V-66383 or Leave_GN7V-51782 or Leave_GN7V-53206 or Leave_GN7V-55705 or Leave_GN7V-56518 or Leave_GN7V-58892

320. AICARTRANSFORM-RXN
   10-FORMYL-THF p + 5-amino-1-(5-phospho-D-ribosyl)imidazole-4-carboxamide → THF p + 5-formamido-1-(5-phospho-D-ribosyl)-imidazole-4-carboxamide  (plastid)
   Genes: Leave_GN7V-60094 or Leave_GN7V-62502

321. IMPCYCLOHYDROLASE-RXN
   5-formamido-1-(5-phospho-D-ribosyl)-imidazole-4-carboxamide → H2O + IMP  (plastid)
   Genes: Leave_GN7V-60094 or Leave_GN7V-62502

322. ADENYLOSUCCINATE-SYNTHASE-RXN
   IMP + GTP + L-ASPARTATE p → 2 H+ + phosphate + GDP + adenylo-succinate  (plastid)
   Genes: Leave_GN7V-53115 or Leave_GN7V-56821 or Leave_GN7V-63355

323. AMPSYN-RXN
   adenylo-succinate → AMP p + FUM p  (plastid)
   Genes: Leave_GN7V-46458 or Leave_GN7V-54955 or Leave_GN7V-64295

324. 1.18.1.2-RXN
   2 a reduced ferredoxin + H+ + NADP p ⇌ NADPH p + 2 an oxidized ferredoxin  (plastid)
   Genes: Leave_GN7V-54359 or Leave_GN7V-40932 or Leave_GN7V-58700 or Leave_GN7V-42256 or Leave_GN7V-51716 or Leave_GN7V-52078

325. 1.2.1.13-RXN
   NADPH p + H+ + 1,3-bisphospho-D-glycerate → NADP p + D-glyceraldehyde 3-phosphate + phosphate  (plastid)
   Genes: Leave_GN7V-46171 or Leave_GN7V-44444 or Leave_GN7V-54075 or Leave_GN7V-52636 or Leave_GN7V-53553 or Leave_GN7V-54695 or Leave_GN7V-57445 or Leave_GN7V-63274

326. 1TRANSKETO-RXN
   D-glyceraldehyde 3-phosphate + D-sedoheptulose 7-phosphate ⇌ D-xylulose 5-phosphate + D-ribose 5-phosphate  (plastid)
   Genes: Leave_GN7V-52131 or Leave_GN7V-41794 or Leave_GN7V-57735 or Leave_GN7V-49313 or Leave_GN7V-54496

327. PRPPSYN-RXN
   D-ribose 5-phosphate + ATP → H+ + AMP p + 5-phospho-α-D-ribose 1-diphosphate  (plastid)
   Genes: Leave_GN7V-40519 or Leave_GN7V-40545 or Leave_GN7V-41199 or Leave_GN7V-42011 or Leave_GN7V-49448 or Leave_GN7V-52088 or Leave_GN7V-56598 or Leave_GN7V-61153

328. 2.3.1.180-RXN
   H+ + acetyl-CoA + a malonyl-[acp] → CARBON-DIOXIDE p + CoA + an acetoacetyl-[acp]  (plastid)
   Genes: Leave_GN7V-50614 or Leave_GN7V-56900 or Leave_GN7V-42109

329. acetoacetyl-[acyl-carrier protein] reductase
   NADPH p + H+ + an acetoacetyl-[acp] → NADP p + a (R)-3-hydroxybutanoyl-[acp]  (plastid)

330. (3R)-3-hydroxybutanoyl-[acyl-carrier-protein] hydratase
   a (R)-3-hydroxybutanoyl-[acp] → H2O + a crotonyl-[acp]  (plastid)
   Genes: Leave_GN7V-50499 or Leave_GN7V-53944 or Leave_GN7V-64691 or Leave_GN7V-66817 or Leave_GN7V-67236

331. crotonyl-[acp] reductase
   H+ + NADH + a crotonyl-[acp] → NAD+ + a butyryl-[acp]  (plastid)
   Genes: Leave_GN7V-46389 or Leave_GN7V-45053 or Leave_GN7V-40755 or Leave_GN7V-51787

332. 3-oxo-hexanoyl-[acyl-carrier protein] synthase
   H+ + a malonyl-[acp] + a butyryl-[acp] → CARBON-DIOXIDE p + a holo-[acyl-carrier protein] + a 3-oxo-hexanoyl-[acp]  (plastid)
   Genes: Leave_GN7V-56671 or Leave_GN7V-63542 or Leave_GN7V-67204

333. 3-hydroxyhexanoyl-[acyl-carrier protein] reductase
   NADPH p + H+ + a 3-oxo-hexanoyl-[acp] → NADP p + an (R)-3-hydroxyhexanoyl-[acp]  (plastid)

334. phosphogluconate dehydrogenase [NAD(P)+-dependent, decarboxylating]
   NADP p + D-gluconate 6-phosphate → NADPH p + CARBON-DIOXIDE p + D-ribulose 5-phosphate  (plastid)

335. AIRCARBOXY-RXN
   CARBON-DIOXIDE p + 5-amino-1-(5-phospho-β-D-ribosyl)imidazole → 2 H+ + 5-amino-1-(5-phospho-D-ribosyl)imidazole-4-carboxylate  (plastid)
   Genes: Leave_GN7V-44135 or Leave_GN7V-61615

336. SAICARSYN-RXN
   ATP + L-ASPARTATE p + 5-amino-1-(5-phospho-D-ribosyl)imidazole-4-carboxylate → H+ + phosphate + ADP + 5'-phosphoribosyl-4-(N-succinocarboxamide)-5-aminoimidazole  (plastid)
   Genes: Leave_GN7V-43873 or Leave_GN7V-64051

337. AICARSYN-RXN
   5'-phosphoribosyl-4-(N-succinocarboxamide)-5-aminoimidazole → FUM p + 5-amino-1-(5-phospho-D-ribosyl)imidazole-4-carboxamide  (plastid)
   Genes: Leave_GN7V-46458 or Leave_GN7V-54955 or Leave_GN7V-64295

338. 2.7.7.60-RXN
   H+ + 2-C-methyl-D-erythritol 4-phosphate + CTP → 4-(cytidine 5'-diphospho)-2-C-methyl-D-erythritol + diphosphate  (plastid)
   Genes: Leave_GN7V-54067

339. 2.7.1.148-RXN
   4-(cytidine 5'-diphospho)-2-C-methyl-D-erythritol + ATP → H+ + ADP + 2-phospho-4-(cytidine 5'-diphospho)-2-C-methyl-D-erythritol  (plastid)
   Genes: Leave_GN7V-40941 or Leave_GN7V-52484 or Leave_GN7V-60062

340. RXN0-302
   2-phospho-4-(cytidine 5'-diphospho)-2-C-methyl-D-erythritol → CMP + 2-C-methyl-D-erythritol-2,4-cyclodiphosphate  (plastid)
   Genes: Leave_GN7V-56529 or Leave_GN7V-57847

341. RXN0-882
   2 a reduced ferredoxin + H+ + 2-C-methyl-D-erythritol-2,4-cyclodiphosphate → 2 an oxidized ferredoxin + H2O + 1-hydroxy-2-methyl-2-(E)-butenyl 4-diphosphate  (plastid)
   Genes: Leave_GN7V-46685 or Leave_GN7V-56149

342. ISPH2-RXN
   NADPH p + H+ + 1-hydroxy-2-methyl-2-(E)-butenyl 4-diphosphate → NADP p + H2O + DELTA3-ISOPENTENYL-PP p  (plastid)
   Genes: Leave_GN7V-51486 or Leave_GN7V-58447

343. FARNESYLTRANSTRANSFERASE-RXN
   DELTA3-ISOPENTENYL-PP p + (2E,6E)-farnesyl diphosphate → diphosphate + geranylgeranyl diphosphate  (plastid)
   Genes: Leave_GN7V-62203 or Leave_GN7V-54341 or Leave_GN7V-49965 or Leave_GN7V-51775 or Leave_GN7V-53459 or Leave_GN7V-63605 or Leave_GN7V-50523 or Leave_GN7V-62846 or Leave_GN7V-61139 or Leave_GN7V-47377

344. RXN-7658
   NADPH p + H+ + geranylgeranyl diphosphate → NADP p + dihydrogeranylgeranyl-PP  (plastid)

345. RXN-7659
   NADPH p + H+ + dihydrogeranylgeranyl-PP → NADP p + tetrahydrogeranylgeranyl-PP  (plastid)

346. RXN-7660
   NADPH p + H+ + tetrahydrogeranylgeranyl-PP → NADP p + phytyl diphosphate  (plastid)

347. GLU6PDEHYDROG-RXN
   NADP p + β-D-glucose 6-phosphate → NADPH p + H+ + 6-phospho D-glucono-1,5-lactone  (plastid)
   Genes: Leave_GN7V-45131 or Leave_GN7V-46335 or Leave_GN7V-47220 or Leave_GN7V-49684 or Leave_GN7V-53637 or Leave_GN7V-55001 or Leave_GN7V-57152 or Leave_GN7V-60757 or Leave_GN7V-61008 or Leave_GN7V-63790

348. 6PGLUCONOLACT-RXN
   H2O + 6-phospho D-glucono-1,5-lactone → H+ + D-gluconate 6-phosphate  (plastid)
   Genes: Leave_GN7V-43815 or Leave_GN7V-46258 or Leave_GN7V-53560 or Leave_GN7V-59532 or Leave_GN7V-60776 or Leave_GN7V-63712

349. ketol-acid reductoisomerase
   NADPH p + H+ + (S)-2-acetolactate → NADP p + (R)-2,3-dihydroxy-3-methylbutanoate  (plastid)
   Genes: Leave_GN7V-57181 or Leave_GN7V-50702 or Leave_GN7V-43829 or Leave_GN7V-61805 or Leave_GN7V-61743

350. DIHYDROXYISOVALDEHYDRAT-RXN
   (R)-2,3-dihydroxy-3-methylbutanoate → 3-methyl-2-oxobutanoate + H2O  (plastid)
   Genes: Leave_GN7V-56374

351. 2-ISOPROPYLMALATESYN-RXN
   3-methyl-2-oxobutanoate + acetyl-CoA + H2O → H+ + CoA + (2S)-2-isopropylmalate  (plastid)
   Genes: Leave_GN7V-42024 or Leave_GN7V-51763 or Leave_GN7V-52762 or Leave_GN7V-54206 or Leave_GN7V-54743 or Leave_GN7V-60197 or Leave_GN7V-61463 or Leave_GN7V-63964

352. 3-isopropylmalate dehydratase
   (2S)-2-isopropylmalate → H2O + 2-isopropylmaleate  (plastid)
   Genes: Leave_GN7V-58396 or Leave_GN7V-49640 or Leave_GN7V-53960 or Leave_GN7V-42494 or Leave_GN7V-53723 or Leave_GN7V-56522 or Leave_GN7V-62270

353. 3-isopropylmalate dehydratase
   H2O + 2-isopropylmaleate → (2R,3S)-3-isopropylmalate  (plastid)
   Genes: Leave_GN7V-58396 or Leave_GN7V-49640 or Leave_GN7V-53960 or Leave_GN7V-42494 or Leave_GN7V-53723 or Leave_GN7V-56522 or Leave_GN7V-62270

354. 3-isopropylmalate dehydrogenase
   NAD+ + (2R,3S)-3-isopropylmalate → H+ + NADH + (2S)-2-isopropyl-3-oxosuccinate  (plastid)
   Genes: Leave_GN7V-52900 or Leave_GN7V-53162 or Leave_GN7V-61498

355. RXN-7800
   H+ + (2S)-2-isopropyl-3-oxosuccinate → CARBON-DIOXIDE p + 4-methyl-2-oxopentanoate  (plastid)

356. BRANCHED-CHAINAMINOTRANSFERLEU-RXN
   2-oxoglutarate + LEU p ⇌ L-glutamate + 4-methyl-2-oxopentanoate  (plastid)
   Genes: Leave_GN7V-58225 or Leave_GN7V-60402 or Leave_GN7V-44799 or Leave_GN7V-49177 or Leave_GN7V-55037 or Leave_GN7V-52377 or Leave_GN7V-50553 or Leave_GN7V-55183 or Leave_GN7V-60034 or Leave_GN7V-64082 or Leave_GN7V-42853 or Leave_GN7V-66781 or Leave_GN7V-55135 or Leave_GN7V-61045

357. ACETYLORNTRANSAM-RXN
   L-glutamate + N-acetyl-L-glutamate 5-semialdehyde → 2-oxoglutarate + N-acetyl-L-ornithine  (plastid)
   Genes: Leave_GN7V-47035 or Leave_GN7V-53419

358. ASPAMINOTRANS-RXN
   2-oxoglutarate + L-ASPARTATE p ⇌ L-glutamate + OXALACETIC ACID p  (plastid)
   Genes: Leave_GN7V-55492 or Leave_GN7V-63780 or Leave_GN7V-48344 or Leave_GN7V-50509 or Leave_GN7V-62172 or Leave_GN7V-48800 or Leave_GN7V-43846 or Leave_GN7V-49869 or Leave_GN7V-49377 or Leave_GN7V-47897 or Leave_GN7V-47759 or Leave_GN7V-47635 or Leave_GN7V-61625 or Leave_GN7V-50050 or Leave_GN7V-42854 or Leave_GN7V-64674

359. Isoleucine transaminase
   2-oxoglutarate + ILE p ⇌ L-glutamate + (S)-3-methyl-2-oxopentanoate  (plastid)
   Genes: Leave_GN7V-55135 or Leave_GN7V-61045

360. Valine transaminase
   2-oxoglutarate + VAL p ⇌ 3-methyl-2-oxobutanoate + L-glutamate  (plastid)
   Genes: Leave_GN7V-55135 or Leave_GN7V-61045

361. GLURS-RXN p
   H+ + ATP + L-glutamate + tRNAGlu → AMP p + diphosphate + L-glutamyl-tRNAGlu  (plastid)
   Genes: Leave_GN7V-66667 or Leave_GN7V-40866 or Leave_GN7V-41380 or Leave_GN7V-50443 or Leave_GN7V-52622 or Leave_GN7V-61448

362. GLUTRNAREDUCT-RXN p
   NADPH p + L-glutamyl-tRNAGlu → NADP p + tRNAGlu + glutamate-1-semialdehyde  (plastid)
   Genes: Leave_GN7V-40534 or Leave_GN7V-45079 or Leave_GN7V-55107 or Leave_GN7V-58039 or Leave_GN7V-59690 or Leave_GN7V-60520

363. GSAAMINOTRANS-RXN
   glutamate-1-semialdehyde → 5-aminolevulinate  (plastid)
   Genes: Leave_GN7V-44257 or Leave_GN7V-46893 or Leave_GN7V-51824

364. PORPHOBILSYNTH-RXN
   2 5-aminolevulinate → H+ + 2 H2O + porphobilinogen  (plastid)
   Genes: Leave_GN7V-53430 or Leave_GN7V-59580

365. OHMETHYLBILANESYN-RXN
   H2O + 4 porphobilinogen → 4 ammonium + hydroxymethylbilane  (plastid)
   Genes: Leave_GN7V-49117 or Leave_GN7V-51835 or Leave_GN7V-60738 or Leave_GN7V-61748

366. UROGENIIISYN-RXN
   hydroxymethylbilane → H2O + uroporphyrinogen-III  (plastid)
   Genes: Leave_GN7V-57424 or Leave_GN7V-58710

367. UROGENDECARBOX-RXN
   4 H+ + uroporphyrinogen-III → 4 CARBON-DIOXIDE p + COPROPORPHYRINOGEN III p  (plastid)
   Genes: Leave_GN7V-57544 or Leave_GN7V-43289 or Leave_GN7V-54253 or Leave_GN7V-54443

368. RIBULOSE-BISPHOSPHATE-CARBOXYLASE-RXN
   CARBON-DIOXIDE p + H2O + D-ribulose-1,5-bisphosphate → 2 H+ + 2 3-phospho-D-glycerate  (plastid)
   Genes: Leave_GN7V-41340 or Leave_GN7V-44498 or Leave_GN7V-45417 or Leave_GN7V-46152 or Leave_GN7V-46208 or Leave_GN7V-46977 or Leave_GN7V-49145 or Leave_GN7V-49914 or Leave_GN7V-52285 or Leave_GN7V-55537 or Leave_GN7V-56344 or Leave_GN7V-63349

369. 3PGAREARR-RXN
   2-phospho-D-glycerate ⇌ 3-phospho-D-glycerate  (plastid)
   Genes: Leave_GN7V-41742 or Leave_GN7V-62483 or Leave_GN7V-45448

370. PGLYCDEHYDROG-RXN
   NAD+ + 3-phospho-D-glycerate ⇌ H+ + NADH + 3-phospho-hydroxypyruvate  (plastid)
   Genes: Leave_GN7V-44543 or Leave_GN7V-48681 or Leave_GN7V-56612 or Leave_GN7V-60466 or Leave_GN7V-63161

371. PSERTRANSAM-RXN
   L-glutamate + 3-phospho-hydroxypyruvate → 2-oxoglutarate + 3-phospho-L-serine  (plastid)
   Genes: Leave_GN7V-66217 or Leave_GN7V-40719 or Leave_GN7V-59955 or Leave_GN7V-62985

372. GLUTAMATE-SYNTHASE-FERREDOXIN-RXN
   2 a reduced ferredoxin + 2 H+ + 2-oxoglutarate + L-glutamine → 2 an oxidized ferredoxin + 2 L-glutamate  (plastid)
   Genes: Leave_GN7V-61857 or Leave_GN7V-43205

373. GLUTAMATE-N-ACETYLTRANSFERASE-RXN
   N-acetyl-L-ornithine + L-glutamate → N-acetyl-L-glutamate + L-ornithine  (plastid)
   Genes: Leave_GN7V-61709 or Leave_GN7V-55969 or Leave_GN7V-66797

374. ACETYLGLUTKIN-RXN
   ATP + N-acetyl-L-glutamate → ADP + N-acetylglutamyl-phosphate  (plastid)
   Genes: Leave_GN7V-44718 or Leave_GN7V-50905

375. N-ACETYLGLUTPREDUCT-RXN
   NADPH p + H+ + N-acetylglutamyl-phosphate → NADP p + phosphate + N-acetyl-L-glutamate 5-semialdehyde  (plastid)
   Genes: Leave_GN7V-64592 or Leave_GN7V-65611 or Leave_GN7V-51427 or Leave_GN7V-51493

376. MALIC-NADP-RXN
   NADP p + (S)-malate → NADPH p + CARBON-DIOXIDE p + PYRUVATE p  (plastid)
   Genes: Leave_GN7V-66052 or Leave_GN7V-42245 or Leave_GN7V-44256 or Leave_GN7V-51054 or Leave_GN7V-52713 or Leave_GN7V-53121 or Leave_GN7V-54579 or Leave_GN7V-54855 or Leave_GN7V-56733 or Leave_GN7V-57208 or Leave_GN7V-57420 or Leave_GN7V-58296 or Leave_GN7V-62030 or Leave_GN7V-63610

377. RXN0-5224
   H+ + hydrogen carbonate ⇌ CARBON-DIOXIDE p + H2O  (plastid)

378. 3.1.2.14-RXN p
   H2O + Oleoyl-ACPs p → H+ + a holo-[acyl-carrier protein] + OLEATE-CPD p  (plastid)
   Genes: Leave_GN7V-58550 or Leave_GN7V-63640 or Leave_GN7V-57616 or Leave_GN7V-60234 or Leave_GN7V-46107 or Leave_GN7V-62767 or Leave_GN7V-48299 or Leave_GN7V-48470 or Leave_GN7V-54418 or Leave_GN7V-59092 or Leave_GN7V-52771 or Leave_GN7V-40651

379. MALONYL-COA-ACP-TRANSACYL-RXN
   a holo-[acyl-carrier protein] + malonyl-CoA → CoA + a malonyl-[acp]  (plastid)
   Genes: Leave_GN7V-66194 or Leave_GN7V-52895 or Leave_GN7V-62419

380. 3-oxo-octanoyl-[acyl-carrier protein] synthase
   H+ + a malonyl-[acp] + a hexanoyl-[acyl-carrier-protein] → CARBON-DIOXIDE p + a holo-[acyl-carrier protein] + a 3-oxo-octanoyl-[acp]  (plastid)
   Genes: Leave_GN7V-56671 or Leave_GN7V-63542 or Leave_GN7V-67204

381. 3-oxo-octanoyl-[acyl-carrier protein] reductase
   NADPH p + H+ + a 3-oxo-octanoyl-[acp] → NADP p + a (R)-3-hydroxyoctanoyl-[acp]  (plastid)

382. 3-hydroxyoctanoyl-[acyl-carrier-protein] dehydratase
   a (R)-3-hydroxyoctanoyl-[acp] → H2O + a trans oct-2-enoyl-[acp]  (plastid)

383. trans oct-2-enoyl-[acp] reductase
   H+ + NADH + a trans oct-2-enoyl-[acp] → NAD+ + an octanoyl-[acp]  (plastid)
   Genes: Leave_GN7V-46389 or Leave_GN7V-45053 or Leave_GN7V-40755 or Leave_GN7V-51787

384. 1.2.1.2-RXN
   FORMATE p + NAD+ → NADH + CARBON-DIOXIDE p  (plastid)
   Genes: Leave_GN7V-41395 or Leave_GN7V-41522 or Leave_GN7V-58060

385. GAPOXNPHOSPHN-RXN
   D-glyceraldehyde 3-phosphate + phosphate + NAD+ ⇌ H+ + 1,3-bisphospho-D-glycerate + NADH  (plastid)
   Genes: Leave_GN7V-46171 or Leave_GN7V-44444 or Leave_GN7V-54075 or Leave_GN7V-57445 or Leave_GN7V-53553 or Leave_GN7V-66521 or Leave_GN7V-45370 or Leave_GN7V-47655 or Leave_GN7V-49632 or Leave_GN7V-51082 or Leave_GN7V-51273 or Leave_GN7V-56340 or Leave_GN7V-58526 or Leave_GN7V-58711 or Leave_GN7V-59014 or Leave_GN7V-60975

386. PHOSGLYPHOS-RXN
   ATP + 3-phospho-D-glycerate ⇌ 1,3-bisphospho-D-glycerate + ADP  (plastid)
   Genes: Leave_GN7V-41144 or Leave_GN7V-48188 or Leave_GN7V-48876 or Leave_GN7V-51855 or Leave_GN7V-54103 or Leave_GN7V-62886

387. ACETOLACTSYN-RXN
   H+ + 2 PYRUVATE p → CARBON-DIOXIDE p + (S)-2-acetolactate  (plastid)
   Genes: Leave_GN7V-57156 or Leave_GN7V-55556 or Leave_GN7V-42859 or Leave_GN7V-57108 or Leave_GN7V-54781 or Leave_GN7V-48566 or Leave_GN7V-48544

388. ACETOOHBUTREDUCTOISOM-RXN
   NADPH p + H+ + (S)-2-aceto-2-hydroxybutanoate → NADP p + (R)-2,3-dihydroxy-3-methylpentanoate  (plastid)

389. 2,3-Dihydroxy-3-methylvalerate dehydratase
   (R)-2,3-dihydroxy-3-methylpentanoate → H2O + (S)-3-methyl-2-oxopentanoate  (plastid)

390. ACETYLORNDEACET-RXN
   H2O + N-acetyl-L-ornithine → ACET p + L-ornithine  (plastid)
   Genes: Leave_GN7V-44110 or Leave_GN7V-49929

391. ACETATE--COA-LIGASE-RXN
   CoA + ATP + ACET p → AMP p + acetyl-CoA + diphosphate  (plastid)
   Genes: Leave_GN7V-64443 or Leave_GN7V-64134 or Leave_GN7V-62579 or Leave_GN7V-55356 or Leave_GN7V-54760 or Leave_GN7V-64601 or Leave_GN7V-66135 or Leave_GN7V-66698 or Leave_GN7V-45324 or Leave_GN7V-45906 or Leave_GN7V-48352 or Leave_GN7V-52612 or Leave_GN7V-53208 or Leave_GN7V-61052

392. ACETYL-COA-CARBOXYLTRANSFER-RXN
   acetyl-CoA + ATP + hydrogen carbonate → H+ + phosphate + ADP + malonyl-CoA  (plastid)
   Genes: Leave_GN7V-45360 or Leave_GN7V-61331 or Leave_GN7V-48703 or Leave_GN7V-53174 or Leave_GN7V-42384 or Leave_GN7V-64177 or Leave_GN7V-63156 or Leave_GN7V-44892 or Leave_GN7V-62788 or Leave_GN7V-42756 or Leave_GN7V-54808 or Leave_GN7V-41209 or Leave_GN7V-58839 or Leave_GN7V-46696 or Leave_GN7V-64824 or Leave_GN7V-65108 or Leave_GN7V-66203 or Leave_GN7V-66686 or Leave_GN7V-66858 or Leave_GN7V-66982

393. RXN-9632 p
   H+ + malonyl-CoA + a palmitoyl-[acp] → CARBON-DIOXIDE p + CoA + 3-oxo-stearoyl-ACPs p  (plastid)

394. RXN-9633 p
   NADPH p + H+ + 3-oxo-stearoyl-ACPs p → NADP p + R-3-hydroxystearoyl-ACPs p  (plastid)

395. RXN-5682
   NADP p + L-arogenate → NADPH p + CARBON-DIOXIDE p + TYR p  (plastid)
   Genes: Leave_GN7V-41946 or Leave_GN7V-42156 or Leave_GN7V-45388 or Leave_GN7V-45390 or Leave_GN7V-46738 or Leave_GN7V-54515 or Leave_GN7V-55832 or Leave_GN7V-56715

396. ASPARTATE-SEMIALDEHYDE-DEHYDROGENASE-RXN
   NADPH p + H+ + L-aspartyl-4-phosphate → NADP p + phosphate + L-aspartate-semialdehyde  (plastid)
   Genes: Leave_GN7V-45187 or Leave_GN7V-50871

397. 4-hydroxy-tetrahydrodipicolinate synthase
   PYRUVATE p + L-aspartate-semialdehyde → H+ + 2 H2O + 2-3-DIHYDRODIPICOLINATE p  (plastid)
   Genes: Leave_GN7V-58264 or Leave_GN7V-47804 or Leave_GN7V-46484 or Leave_GM-DAPA